bin_022 (David-Lee86/min-com-choc): bis(guanylyl molybdopterin) cofactor sulfurylation
Organism: an organism or community that the file does not name
3 reactions and 9 genes.

- bis(guanylyl molybdopterin) cofactor + a bis(guanylyl molybdopterin) cofactor chaperone → a [bis(guanylyl molybdopterin) cofactor chaperone]-bis(guanylyl molybdopterin) cofactor in the cytosol. RXN-21562, no gene assigned.
- a [bis(guanylyl molybdopterin) cofactor chaperone]-bis(guanylyl molybdopterin) cofactor + a [bis(guanylyl molybdopterin) cofactor chaperone]-S-sulfanyl-L-cysteine + a reduced two electron carrier → a [bis(guanylyl molybdopterin) cofactor chaperone]-L-cysteine + sulfo-bis(guanylyl molybdopterin) cofactor + H2O + an oxidized electron carrier in the cytosol. RXN-21550, no gene assigned.
- L-cysteine + a [bis(guanylyl molybdopterin) cofactor chaperone]-L-cysteine → L-alanine + a [bis(guanylyl molybdopterin) cofactor chaperone]-S-sulfanyl-L-cysteine in the cytosol. IscS, encoded by (bin_022_contig3_10630_11454_+) or (bin_022_contig17_1469_2611_+) or (bin_022_contig3_11754_12533_+) or (bin_022_contig3_12647_12898_+) or (bin_022_contig111_172200_172853_-) or (bin_022_contig111_171745_172203_-) or (bin_022_contig109_5996_6985_-) or (bin_022_contig17_345_1397_+) or (bin_022_contig3_11267_11731_+).

Genes: bin_022_contig3_10630_11454_+, bin_022_contig17_1469_2611_+, bin_022_contig3_11754_12533_+, bin_022_contig3_12647_12898_+, bin_022_contig111_172200_172853_-, bin_022_contig111_171745_172203_-, bin_022_contig109_5996_6985_-, bin_022_contig17_345_1397_+, bin_022_contig3_11267_11731_+